Cardiolipin Biosynthesis CL(22:5(4Z,7Z,10Z,13Z,16Z)/16:0/18:0/18:0) (SMP0682407)

Organism: Rattus norvegicus
Category: Metabolite Pathway / Metabolic
Propagated by homology from SMP0233871

Summary
Cardiolipin (CL) is an important component of the inner mitochondrial membrane where it constitutes about 20% of the total lipid composition. It is essential for the optimal function of numerous enzymes that are involved in mitochondrial energy metabolism (Wikipedia). Cardiolipin biosynthesis occurs mainly in the mitochondria, but there also exists an alternative synthesis route for CDP-diacylglycerol that takes place in the endoplasmic reticulum. This second route may supplement this pathway. All membrane-localized enzymes are coloured dark green in the image. First, dihydroxyacetone phosphate (or glycerone phosphate) from glycolysis is used by the cytosolic enzyme glycerol-3-phosphate dehydrogenase [NAD(+)] to synthesize sn-glycerol 3-phosphate. Second, the mitochondrial outer membrane enzyme glycerol-3-phosphate acyltransferase esterifies an acyl-group to the sn-1 position of sn-glycerol 3-phosphate to form 1-acyl-sn-glycerol 3-phosphate (lysophosphatidic acid or LPA). Third, the enzyme 1-acyl-sn-glycerol-3-phosphate acyltransferase converts LPA into phosphatidic acid (PA or 1,2-diacyl-sn-glycerol 3-phosphate) by esterifying an acyl-group to the sn-2 position of the glycerol backbone. PA is then transferred to the inner mitochondrial membrane to continue cardiolipin synthesis. Fourth, magnesium-dependent phosphatidate cytidylyltransferase catalyzes the conversion of PA into CDP-diacylglycerol. Fifth, CDP-diacylglycerol--glycerol-3-phosphate 3-phosphatidyltransferase synthesizes phosphatidylglycerophosphate (PGP). Sixth, phosphatidylglycerophosphatase and protein-tyrosine phosphatase dephosphorylates PGP to form phosphatidylglycerol (PG). Last, cardiolipin synthase catalyzes the synthesis of cardiolipin by transferring a phosphatidyl group from a second CDP-diacylglycerol to PG. It requires a divalent metal cation cofactor.

References
PMID 15057822, PMID 22673903, PMID 15489334, PMID 15632090